Pathway: Biosynthesis of ansamycins - Streptomyces sp. 11-1-2
KEGG pathway strq01051
Organism: Streptomyces sp. 11-1-2 (Prokaryotes > Bacteria > Actinomycetota > Streptomyces)
Projected from a reference pathway through KEGG orthologs, so not all of it need apply to this organism.
Only part of this genome's gene assignments is listed here.
Class: Metabolism > Metabolism of terpenoids and polyketides

Genes:
  CGL27_09560: hypothetical protein [K16027]
